One subsystem of phaeogem Ectocarpus sp6 SP, a genome-scale metabolic model of Ectocarpus: 6 reactions and 8 genes.

reaction | equation | compartment | EC | gene rule | PMID
ATP:thiamin pyrophosphotransferase | thiamine + ATP -> H+ + thiamine diphosphate + AMP | cytosol | - | Ecto_sp6_S_contig16_4540_1 | -
Thiamin hydrolase | H2O + thiamine -> H+ + 5-(2-hydroxyethyl)-4-methylthiazole + 4-amino-2-methyl-5-pyrimidinemethanol | cytosol | - | (Ecto_sp6_S_contig6_14769_1) or (Ecto_sp6_S_contig33_9891_1) or (Ecto_sp6_S_contig121_2268_1) | -
ATP:4-amino-5-hydroxymethyl-2-methylpyrimidine 5-phosphotransferase | ATP + 4-amino-2-methyl-5-pyrimidinemethanol -> H+ + ADP + 4-amino-2-methyl-5-(phosphooxymethyl)pyrimidine | cytosol | - | (Ecto_sp6_S_contig33_9891_1) or (Ecto_sp6_S_contig121_2268_1) | -
ATP:4-amino-2-methyl-5-phosphomethylpyrimidine phosphotransferase | 4-amino-2-methyl-5-(phosphooxymethyl)pyrimidine + ATP -> 4-amino-2-methyl-5-(diphosphooxymethyl)pyrimidine + ADP | cytosol | - | (Ecto_sp6_S_contig121_2268_1) or (Ecto_sp6_S_contig33_9891_1) | -
2-Methyl-4-amino-5-hydroxymethylpyrimidine-diphosphate:4-methyl-5- | 4-methyl-5-(2-phosphooxyethyl)thiazole + 4-amino-2-methyl-5-(diphosphooxymethyl)pyrimidine + H+ -> thiamine phosphate + diphosphate | cytosol | - | (Ecto_sp6_S_contig33_9891_1) or (Ecto_sp6_S_contig350_10492_1 and Ecto_sp6_S_contig9_18310_1) | -
ATP:4-methyl-5-(2-hydroxyethyl)-thiazole 2-phosphotransferase | ATP + 5-(2-hydroxyethyl)-4-methylthiazole -> H+ + ADP + 4-methyl-5-(2-phosphooxyethyl)thiazole | cytosol | - | Ecto_sp6_S_contig304_9326_1 and Ecto_sp6_S_contig39_11150_1 | -

Subsystem: thiamine salvage IV (yeast)